# Metabolic pathways - Listeria welshimeri (part 3 of 6)
KEGG pathway lwe01100
Organism: Listeria welshimeri (Prokaryotes > Bacteria > Bacilli > Listeria)
The steps and any description are KEGG's general ones. This genome's genes are matched to them by orthology.

Pyruvate oxidation, pyruvate => acetyl-CoA (module M00307, complete in this genome):
2. 2-(alpha-Hydroxyethyl)thiamine diphosphate + Enzyme N6-(lipoyl)lysine <=> [Dihydrolipoyllysine-residue acetyltransferase] S-acetyldihydrolipoyllysine + Thiamin diphosphate (R03270, EC 1.2.4.1). Catalysed by pyruvate dehydrogenase E1 component subunit alpha: pdhA; pyruvate dehydrogenase E1 component subunit beta: pdhB.
3. [Dihydrolipoyllysine-residue acetyltransferase] S-acetyldihydrolipoyllysine => Acetyl-CoA + Enzyme N6-(dihydrolipoyl)lysine. Acetyl-CoA + Enzyme N6-(dihydrolipoyl)lysine <=> CoA + [Dihydrolipoyllysine-residue acetyltransferase] S-acetyldihydrolipoyllysine (R02569, EC 2.3.1.12). Catalysed by pyruvate dehydrogenase E2 component (dihydrolipoyllysine-residue acetyltransferase): pdhC (lwe1030).
Alternative to steps 1-3: Pyruvate <=> Acetyl-CoA. Pyruvate + CoA + NAD+ <=> Acetyl-CoA + CO2 + NADH + H+ (R00209, EC 1.2.1.104). Catalysed by pyruvate dehydrogenase E1 component subunit alpha: pdhA; pyruvate dehydrogenase E1 component subunit beta: pdhB; dihydrolipoyl dehydrogenase: pdhD, lwe1386; pyruvate dehydrogenase E2 component (dihydrolipoyllysine-residue acetyltransferase): pdhC. Alternatively: 2 Reduced ferredoxin + Acetyl-CoA + CO2 + 2 H+ <=> 2 Oxidized ferredoxin + Pyruvate + CoA (R01196, EC 1.2.7.1). Catalysed by pyruvate-ferredoxin/flavodoxin oxidoreductase: nifJ (lwe0820). Alternatively: Pyruvate + CoA + Oxidized flavodoxin <=> Acetyl-CoA + CO2 + Reduced flavodoxin (R10866, EC 1.2.8.1). Catalysed by pyruvate-ferredoxin/flavodoxin oxidoreductase: nifJ.
4. Enzyme N6-(dihydrolipoyl)lysine <=> Enzyme N6-(lipoyl)lysine. Enzyme N6-(dihydrolipoyl)lysine + NAD+ <=> Enzyme N6-(lipoyl)lysine + NADH + H+ (R07618, EC 1.8.1.4). Catalysed by dihydrolipoyl dehydrogenase: pdhD, lwe1386.

Thiamine salvage pathway, HMP/HET => TMP (module M00899, complete in this genome):
1. 5-(2-Hydroxyethyl)-4-methylthiazole <=> 4-Methyl-5-(2-phosphooxyethyl)thiazole. ATP + 5-(2-Hydroxyethyl)-4-methylthiazole <=> ADP + 4-Methyl-5-(2-phosphooxyethyl)thiazole (R04448, EC 2.7.1.50). Catalysed by hydroxyethylthiazole kinase: thiM (lwe0287).
2. New starting compound: 4-Amino-5-hydroxymethyl-2-methylpyrimidine <=> 4-Amino-2-methyl-5-(phosphooxymethyl)pyrimidine. ATP + 4-Amino-5-hydroxymethyl-2-methylpyrimidine <=> ADP + 4-Amino-2-methyl-5-(phosphooxymethyl)pyrimidine (R03471, EC 2.7.1.49). Catalysed by hydroxymethylpyrimidine/phosphomethylpyrimidine kinase: lwe0288.
3. 4-Amino-2-methyl-5-(phosphooxymethyl)pyrimidine <=> 4-Amino-5-hydroxymethyl-2-methylpyrimidine diphosphate. ATP + 4-Amino-2-methyl-5-(phosphooxymethyl)pyrimidine <=> ADP + 4-Amino-5-hydroxymethyl-2-methylpyrimidine diphosphate (R04509, EC 2.7.4.7). Catalysed by hydroxymethylpyrimidine/phosphomethylpyrimidine kinase: lwe0288.
4. 4-Amino-5-hydroxymethyl-2-methylpyrimidine diphosphate + 4-Methyl-5-(2-phosphooxyethyl)thiazole <=> Thiamin monophosphate. 4-Amino-5-hydroxymethyl-2-methylpyrimidine diphosphate + 4-Methyl-5-(2-phosphooxyethyl)thiazole <=> Diphosphate + Thiamin monophosphate (R03223, EC 2.5.1.3). Catalysed by thiamine-phosphate pyrophosphorylase: thiE (lwe0289).

C10-C20 isoprenoid biosynthesis, bacteria (module M00364, complete in this genome):
1. Dimethylallyl diphosphate + Isopentenyl diphosphate <=> Geranyl diphosphate. Dimethylallyl diphosphate + Isopentenyl diphosphate <=> Diphosphate + Geranyl diphosphate (R01658, EC 2.5.1.1). Catalysed by geranylgeranyl diphosphate synthase, type II: ispA (lwe1378).
2. Geranyl diphosphate + Isopentenyl diphosphate <=> trans,trans-Farnesyl diphosphate. Geranyl diphosphate + Isopentenyl diphosphate <=> Diphosphate + trans,trans-Farnesyl diphosphate (R02003, EC 2.5.1.10). Catalysed by geranylgeranyl diphosphate synthase, type II: ispA.
3. trans,trans-Farnesyl diphosphate + Isopentenyl diphosphate <=> Geranylgeranyl diphosphate. trans,trans-Farnesyl diphosphate + Isopentenyl diphosphate <=> Diphosphate + Geranylgeranyl diphosphate (R02061, EC 2.5.1.29). Catalysed by geranylgeranyl diphosphate synthase, type II: ispA.

Proline biosynthesis, glutamate => proline (module M00015, complete in this genome):
1. L-Glutamate <=> L-Glutamyl 5-phosphate. ATP + L-Glutamate <=> ADP + L-Glutamyl 5-phosphate (R00239, EC 2.7.2.11). Catalysed by glutamate 5-kinase: proB (lwe1279).
2. L-Glutamyl 5-phosphate <=> L-Glutamate 5-semialdehyde. L-Glutamate 5-semialdehyde + Orthophosphate + NADP+ <=> L-Glutamyl 5-phosphate + NADPH + H+ (R03313, EC 1.2.1.41). Catalysed by glutamate-5-semialdehyde dehydrogenase: proA (lwe1278).
3. L-Glutamate 5-semialdehyde <=> (S)-1-Pyrroline-5-carboxylate. L-Glutamate 5-semialdehyde <=> (S)-1-Pyrroline-5-carboxylate + H2O (R03314). Non-enzymatic.
4. (S)-1-Pyrroline-5-carboxylate <=> L-Proline. L-Proline + NADP+ <=> (S)-1-Pyrroline-5-carboxylate + NADPH + H+ (R01251, EC 1.5.1.2). Catalysed by pyrroline-5-carboxylate reductase: proC (lwe0344), lwe1403.

UDP-Glc biosynthesis, Glc => UDP-Glc (module M00549, complete in this genome):
1. alpha-D-Glucose <=> alpha-D-Glucose 6-phosphate. Reaction R01786 (glcK), as in step 1 of module M00001.
2. alpha-D-Glucose 6-phosphate <=> D-Glucose 1-phosphate. D-Glucose 1-phosphate <=> alpha-D-Glucose 6-phosphate (R00959, EC 5.4.2.2). Catalysed by phosphoglucomutase: lwe2423.
3. D-Glucose 1-phosphate <=> UDP-glucose. UTP + D-Glucose 1-phosphate <=> Diphosphate + UDP-glucose (R00289, EC 2.7.7.9). Catalysed by UTP--glucose-1-phosphate uridylyltransferase: galU (lwe1059).

Arginine biosynthesis, ornithine => arginine (module M00844, complete in this genome):
1. Carbamoyl phosphate + L-Ornithine <=> L-Citrulline. Carbamoyl phosphate + L-Ornithine <=> Orthophosphate + L-Citrulline (R01398, EC 2.1.3.3). Catalysed by ornithine carbamoyltransferase: argF (lwe1600).
2. L-Citrulline + L-Aspartate <=> N-(L-Arginino)succinate. ATP + L-Citrulline + L-Aspartate <=> AMP + Diphosphate + N-(L-Arginino)succinate (R01954, EC 6.3.4.5). Catalysed by argininosuccinate synthase: argG (lwe2111).
3. N-(L-Arginino)succinate <=> L-Arginine + Fumarate. N-(L-Arginino)succinate <=> Fumarate + L-Arginine (R01086, EC 4.3.2.1). Catalysed by argininosuccinate lyase: argH (lwe2112).

Cysteine biosynthesis, serine => cysteine (module M00021, complete in this genome):
1. L-Serine <=> O-Acetyl-L-serine. L-Serine + Acetyl-CoA <=> O-Acetyl-L-serine + CoA (R00586, EC 2.3.1.30). Catalysed by serine O-acetyltransferase: cysE (lwe0201).
2. O-Acetyl-L-serine + Hydrogen sulfide <=> L-Cysteine. O-Acetyl-L-serine + Hydrogen sulfide <=> L-Cysteine + Acetate (R00897, EC 2.5.1.47). Catalysed by cysteine synthase: cysK (lwe0186).

Phosphate acetyltransferase-acetate kinase pathway, acetyl-CoA => acetate (module M00579, complete in this genome):
1. Acetyl-CoA <=> Acetyl phosphate. Acetyl-CoA + Orthophosphate <=> CoA + Acetyl phosphate (R00230, EC 2.3.1.8). Catalysed by phosphate acetyltransferase: pta (lwe2124).
2. Acetyl phosphate <=> Acetate. ATP + Acetate <=> ADP + Acetyl phosphate (R00315, EC 2.7.2.1). Catalysed by acetate kinase: ackA2 (lwe1126), ackA (lwe1594).

Reductive pentose phosphate cycle (Calvin cycle) (module M00165, partly present):
1. CO2 + D-Ribulose 1,5-bisphosphate <=> 3-Phospho-D-glycerate. Reaction R00024. No gene is listed for this step.
2. 3-Phospho-D-glycerate <=> 3-Phospho-D-glyceroyl phosphate. Reaction R01512 (pgk), as in step 7 of module M00001.
3. 3-Phospho-D-glyceroyl phosphate <=> D-Glyceraldehyde 3-phosphate. Reaction R01061 (gap), as in step 6 of module M00001.
4. D-Glyceraldehyde 3-phosphate <=> Glycerone phosphate. Reaction R01015 (lwe0302, tpi), as in step 5 of module M00001.
5. D-Glyceraldehyde 3-phosphate + Glycerone phosphate <=> D-Fructose 1,6-bisphosphate. Reaction R01068 (lwe0316, lwe2152, lwe2153), as in step 4 of module M00001.
6. D-Fructose 1,6-bisphosphate <=> D-Fructose 6-phosphate. D-Fructose 1,6-bisphosphate + H2O <=> D-Fructose 6-phosphate + Orthophosphate (R00762, EC 3.1.3.11). Catalysed by fructose-1,6-bisphosphatase III: fbp (lwe0821).
7. D-Fructose 6-phosphate + D-Glyceraldehyde 3-phosphate <=> D-Erythrose 4-phosphate + D-Xylulose 5-phosphate. Reaction R01067 (lwe0298, tkt), as in step 8 of module M00004.
8. D-Erythrose 4-phosphate + Glycerone phosphate <=> Sedoheptulose 1,7-bisphosphate. Sedoheptulose 1,7-bisphosphate <=> Glycerone phosphate + D-Erythrose 4-phosphate (R01829, EC 4.1.2.13). Catalysed by fructose-bisphosphate aldolase, class II: lwe0316, lwe2152, lwe2153.
9. From the product of step 7: D-Erythrose 4-phosphate + D-Fructose 6-phosphate <=> Sedoheptulose 7-phosphate + D-Glyceraldehyde 3-phosphate. Reaction R08575 (lwe0299, lwe2691), as in step 7 of module M00004.
10. From the product of step 8: Sedoheptulose 1,7-bisphosphate <=> Sedoheptulose 7-phosphate. Reaction R01845. No gene is listed for this step.
11. Sedoheptulose 7-phosphate + D-Glyceraldehyde 3-phosphate <=> D-Ribose 5-phosphate + D-Xylulose 5-phosphate. Reaction R01641 (lwe0298, tkt), as in step 6 of module M00004.
12. D-Ribose 5-phosphate <=> D-Ribulose 5-phosphate. Reaction R01056 (rpiA, rpiB), as in step 5 of module M00004.
13. From the product of step 11: D-Xylulose 5-phosphate <=> D-Ribulose 5-phosphate. Reaction R01529 (lwe0704, rpe, lwe2610), as in step 4 of module M00004.
14. D-Ribulose 5-phosphate <=> D-Ribulose 1,5-bisphosphate. Reaction R01523. No gene is listed for this step.

Citrate cycle (TCA cycle, Krebs cycle) (module M00009, partly present):
1. Acetyl-CoA + Oxaloacetate <=> Citrate. Reaction R00351 (citZ), as in step 1 of module M00010.
2. Citrate <=> Isocitrate. Reaction R01325 (acnA), as in step 2 of module M00010. Then: Reaction R01900 (acnA), as in step 2 of module M00010. Alternatively: Reaction R01324 (acnA), as in step 2 of module M00010.
3. Isocitrate <=> 2-Oxoglutarate. Reaction R01899 (citC), as in step 3 of module M00010. Then: Reaction R00268 (citC), as in step 3 of module M00010. Alternatively: Reaction R00267 (citC), as in step 3 of module M00010.
4. 2-Oxoglutarate + Enzyme N6-(lipoyl)lysine => [Dihydrolipoyllysine-residue succinyltransferase] S-succinyldihydrolipoyllysine. Reaction R00621 then R03316 or R01700. No gene is listed for this step.
5. [Dihydrolipoyllysine-residue succinyltransferase] S-succinyldihydrolipoyllysine => Succinyl-CoA + Enzyme N6-(dihydrolipoyl)lysine. Reaction R02570. No gene is listed for this step.
6. Enzyme N6-(dihydrolipoyl)lysine <=> Enzyme N6-(lipoyl)lysine. Reaction R07618 (pdhD, lwe1386), as in step 4 of module M00307.
7. Succinyl-CoA <=> Succinate. Reaction R00405 or R00432 or R00727 or R10343. No gene is listed for this step.
8. Succinate <=> Fumarate. Quinone + Succinate <=> Hydroquinone + Fumarate (R02164, EC 1.3.5.1). Catalysed by succinate dehydrogenase flavoprotein subunit: frdC (lwe0312).
9. Fumarate <=> (S)-Malate. (S)-Malate <=> Fumarate + H2O (R01082, EC 4.2.1.2). Catalysed by fumarate hydratase, class II: fumC (lwe2242).
10. (S)-Malate <=> Oxaloacetate. Reaction R00342 or R00361. No gene is listed for this step.

Heme biosynthesis, plants and bacteria, glutamate => heme (module M00121, partly present):
1. L-Glutamate <=> L-Glutamyl-tRNA(Glu). tRNA(Glu) + L-Glutamate + ATP <=> L-Glutamyl-tRNA(Glu) + Diphosphate + AMP (R05578, EC 6.1.1.24). Catalysed by nondiscriminating glutamyl-tRNA synthetase: gltX (lwe0200).
2. L-Glutamyl-tRNA(Glu) <=> (S)-4-Amino-5-oxopentanoate. Reaction R04109 (hemA), as in step 1 of module M00926.
3. (S)-4-Amino-5-oxopentanoate <=> 5-Aminolevulinate. Reaction R02272 (hemL, gsaB), as in step 2 of module M00926.
4. 5-Aminolevulinate <=> Porphobilinogen. Reaction R00036 (hemB), as in step 3 of module M00926.
5. Porphobilinogen <=> Hydroxymethylbilane. Reaction R00084 (hemC), as in step 4 of module M00926.
6. Hydroxymethylbilane <=> Uroporphyrinogen III. Reaction R03165 (hemD), as in step 5 of module M00926.
7. Uroporphyrinogen III <=> Coproporphyrinogen III. Reaction R03197 (hemE), as in step 6 of module M00926.
8. Coproporphyrinogen III <=> Protoporphyrinogen IX. Coproporphyrinogen III + 2 S-Adenosyl-L-methionine <=> Protoporphyrinogen IX + 2 CO2 + 2 L-Methionine + 2 5'-Deoxyadenosine (R06895, EC 1.3.98.3). Catalysed by oxygen-independent coproporphyrinogen III oxidase: hemN (lwe1491).
9. Protoporphyrinogen IX <=> Protoporphyrin. Protoporphyrinogen IX + 3 Oxygen <=> Protoporphyrin + 3 Hydrogen peroxide (R03222, EC 1.3.3.4). Catalysed by protoporphyrinogen/coproporphyrinogen III oxidase: hemG.
10. Protoporphyrin <=> Heme. Protoporphyrin + Fe2+ <=> Heme + 2 H+ (R00310, EC 4.98.1.1). Catalysed by protoporphyrin/coproporphyrin ferrochelatase: hemH.

Lysine biosynthesis, succinyl-DAP pathway, aspartate => lysine (module M00016, partly present):
1. L-Aspartate <=> 4-Phospho-L-aspartate. Reaction R00480 (dapG, lwe1453, lwe2323), as in step 1 of module M00525.
2. 4-Phospho-L-aspartate <=> L-Aspartate 4-semialdehyde. Reaction R02291 (asd), as in step 2 of module M00525.
3. L-Aspartate 4-semialdehyde <=> (2S,4S)-4-Hydroxy-2,3,4,5-tetrahydrodipicolinate. Reaction R10147 (dapA), as in step 3 of module M00525.
4. (2S,4S)-4-Hydroxy-2,3,4,5-tetrahydrodipicolinate <=> 2,3,4,5-Tetrahydrodipicolinate. Reaction R04198 (dapB), as in step 4 of module M00525. Alternatively: Reaction R04199 (dapB), as in step 4 of module M00525.
5. 2,3,4,5-Tetrahydrodipicolinate <=> N-Succinyl-2-L-amino-6-oxoheptanedioate. Reaction R04365. No gene is listed for this step.
6. N-Succinyl-2-L-amino-6-oxoheptanedioate <=> N-Succinyl-LL-2,6-diaminoheptanedioate. N-Succinyl-LL-2,6-diaminoheptanedioate + 2-Oxoglutarate <=> N-Succinyl-2-L-amino-6-oxoheptanedioate + L-Glutamate (R04475, EC 2.6.1.17). Catalysed by acetylornithine/N-succinyldiaminopimelate aminotransferase: argD.
7. N-Succinyl-LL-2,6-diaminoheptanedioate <=> LL-2,6-Diaminoheptanedioate. N-Succinyl-LL-2,6-diaminoheptanedioate + H2O <=> Succinate + LL-2,6-Diaminoheptanedioate (R02734, EC 3.5.1.18). Catalysed by succinyl-diaminopimelate desuccinylase: lwe0235, lwe1636.
8. LL-2,6-Diaminoheptanedioate <=> meso-2,6-Diaminoheptanedioate. Reaction R02735 (dapF), as in step 8 of module M00525.
9. meso-2,6-Diaminoheptanedioate <=> L-Lysine. Reaction R00451 (lysA), as in step 9 of module M00525.

Cobalamin biosynthesis, cobyrinate a,c-diamide => cobalamin (module M00122, partly present):
1. Cob(II)yrinate a,c diamide <=> Adenosyl cobyrinate a,c diamide. 2 ATP + 2 Cob(II)yrinate a,c diamide + [Reduced NADPH---hemoprotein reductase] <=> 2 Triphosphate + 2 Adenosyl cobyrinate a,c diamide + [Oxidized NADPH---hemoprotein reductase] (R12184, EC 2.5.1.17). Catalysed by cob(I)alamin adenosyltransferase: lwe1166.
2. Adenosyl cobyrinate a,c diamide <=> Adenosyl cobyrinate hexaamide. Adenosyl cobyrinate a,c diamide + 4 L-Glutamine + 4 ATP + 4 H2O <=> Adenosyl cobyrinate hexaamide + 4 L-Glutamate + 4 Orthophosphate + 4 ADP (R05225, EC 6.3.5.10). Catalysed by adenosylcobyric acid synthase: cbiP (lwe1165).
3. Adenosyl cobyrinate hexaamide <=> Adenosyl cobinamide. ATP + Adenosyl cobyrinate hexaamide + (R)-1-Aminopropan-2-ol <=> ADP + Orthophosphate + Adenosyl cobinamide (R07302, EC 6.3.1.10). Catalysed by adenosylcobinamide-phosphate synthase: cbiB (lwe1149).
4. Adenosyl cobinamide <=> Adenosyl cobinamide phosphate. Adenosyl cobinamide + ATP <=> Adenosyl cobinamide phosphate + ADP (R05221, EC 2.7.1.156). Catalysed by adenosylcobinamide kinase / adenosylcobinamide-phosphate guanylyltransferase: cobU (lwe1105). Alternatively: Adenosyl cobinamide + GTP <=> Adenosyl cobinamide phosphate + GDP (R06558, EC 2.7.1.156). Catalysed by adenosylcobinamide kinase / adenosylcobinamide-phosphate guanylyltransferase: cobU.
Alternative to steps 3-4: Adenosyl cobyrinate hexaamide <=> Adenosyl cobinamide phosphate. Adenosyl cobyrinate hexaamide + D-1-Aminopropan-2-ol O-phosphate + ATP <=> Adenosyl cobinamide phosphate + ADP + Orthophosphate (R06529, EC 6.3.1.10). Catalysed by adenosylcobinamide-phosphate synthase: cbiB.
5. Adenosyl cobinamide phosphate <=> Adenosine-GDP-cobinamide. Adenosyl cobinamide phosphate + GTP <=> Adenosine-GDP-cobinamide + Diphosphate (R05222, EC 2.7.7.62). Catalysed by adenosylcobinamide kinase / adenosylcobinamide-phosphate guanylyltransferase: cobU.
6. New starting compound: Dimethylbenzimidazole <=> N1-(5-Phospho-alpha-D-ribosyl)-5,6-dimethylbenzimidazole. Reaction R04148. No gene is listed for this step.
7. N1-(5-Phospho-alpha-D-ribosyl)-5,6-dimethylbenzimidazole <=> alpha-Ribazole. N1-(5-Phospho-alpha-D-ribosyl)-5,6-dimethylbenzimidazole + H2O <=> alpha-Ribazole + Orthophosphate (R04594, EC 3.1.3.73). Catalysed by alpha-ribazole phosphatase: cobC (lwe1107).
8. Adenosine-GDP-cobinamide + alpha-Ribazole <=> Cobamide coenzyme. Cobamide coenzyme + GMP <=> Adenosine-GDP-cobinamide + alpha-Ribazole (R05223, EC 2.7.8.26). Catalysed by adenosylcobinamide-GDP ribazoletransferase: cobS (lwe1106).

Reductive citrate cycle (Arnon-Buchanan cycle) (module M00173, partly present):
1. Acetyl-CoA <=> Pyruvate. Reaction R01196 (nifJ), as in the alternative to steps 1-3 of module M00307. Alternatively: Reaction R10866 (nifJ), as in the alternative to steps 1-3 of module M00307.
2. Pyruvate <=> Phosphoenolpyruvate. ATP + Pyruvate + Orthophosphate <=> AMP + Phosphoenolpyruvate + Diphosphate (R00206, EC 2.7.9.1). Catalysed by pyruvate, orthophosphate dikinase: ppdK (lwe1886).
3. Phosphoenolpyruvate <=> Oxaloacetate. Reaction R00345. No gene is listed for this step.
Alternative to steps 2-3: Pyruvate <=> Oxaloacetate. ATP + Pyruvate + HCO3- <=> ADP + Orthophosphate + Oxaloacetate (R00344, EC 6.4.1.1). Catalysed by pyruvate carboxylase: pycA (lwe1050).
4. Oxaloacetate <=> (S)-Malate. Reaction R00342. No gene is listed for this step.
5. (S)-Malate <=> Fumarate. Reaction R01082 (fumC), as in step 9 of module M00009.
6. Fumarate <=> Succinate. Reaction R02164 (frdC), as in step 8 of module M00009.
7. Succinate <=> Succinyl-CoA. Reaction R00405. No gene is listed for this step.
8. Succinyl-CoA <=> 2-Oxoglutarate. Reaction R01197. No gene is listed for this step.
9. 2-Oxoglutarate <=> Isocitrate. Reaction R00267 (citC), as in step 3 of module M00010.
10. Isocitrate <=> cis-Aconitate. Reaction R01900 (acnA), as in step 2 of module M00010.
11. cis-Aconitate <=> Citrate. Reaction R01325 (acnA), as in step 2 of module M00010.
12. Citrate <=> (3S)-Citryl-CoA. Reaction R01322. No gene is listed for this step.
13. (3S)-Citryl-CoA <=> Oxaloacetate + Acetyl-CoA. Reaction R00354. No gene is listed for this step.

Pimeloyl-ACP biosynthesis, BioC-BioH pathway, malonyl-ACP => pimeloyl-ACP (module M00572, partly present):
1. Malonyl-[acyl-carrier protein] <=> Malonyl-[acp] methyl ester. Reaction R09543. No gene is listed for this step.
2. Malonyl-[acp] methyl ester <=> 3-Ketoglutaryl-[acp] methyl ester. Malonyl-[acp] methyl ester + Malonyl-[acyl-carrier protein] <=> 3-Ketoglutaryl-[acp] methyl ester + CO2 + Acyl-carrier protein (R10115, EC 2.3.1.179). Catalysed by 3-oxoacyl-[acyl-carrier-protein] synthase II: fabF.
3. 3-Ketoglutaryl-[acp] methyl ester <=> 3-Hydroxyglutaryl-[acp] methyl ester. 3-Ketoglutaryl-[acp] methyl ester + NADPH + H+ <=> 3-Hydroxyglutaryl-[acp] methyl ester + NADP+ (R10116, EC 1.1.1.100). Catalysed by 3-oxoacyl-[acyl-carrier protein] reductase: lwe1410, fabG, lwe2751.
4. 3-Hydroxyglutaryl-[acp] methyl ester <=> Enoylglutaryl-[acp] methyl ester. 3-Hydroxyglutaryl-[acp] methyl ester <=> Enoylglutaryl-[acp] methyl ester + H2O (R10117, EC 4.2.1.59). Catalysed by 3-hydroxyacyl-[acyl-carrier-protein] dehydratase: fabZ.
5. Enoylglutaryl-[acp] methyl ester <=> Glutaryl-[acp] methyl ester. Enoylglutaryl-[acp] methyl ester + NADPH + H+ <=> Glutaryl-[acp] methyl ester + NADP+ (R10118, EC 1.3.1.10). Catalysed by enoyl-[acyl-carrier protein] reductase I: lwe0952.
6. Glutaryl-[acp] methyl ester <=> 3-Ketopimeloyl-[acp] methyl ester. Glutaryl-[acp] methyl ester + Malonyl-[acyl-carrier protein] <=> 3-Ketopimeloyl-[acp] methyl ester + CO2 + Acyl-carrier protein (R10119, EC 2.3.1.179). Catalysed by 3-oxoacyl-[acyl-carrier-protein] synthase II: fabF.
7. 3-Ketopimeloyl-[acp] methyl ester <=> 3-Hydroxypimeloyl-[acp] methyl ester. 3-Ketopimeloyl-[acp] methyl ester + NADPH + H+ <=> 3-Hydroxypimeloyl-[acp] methyl ester + NADP+ (R10120, EC 1.1.1.100). Catalysed by 3-oxoacyl-[acyl-carrier protein] reductase: lwe1410, fabG, lwe2751.
8. 3-Hydroxypimeloyl-[acp] methyl ester <=> Enoylpimeloyl-[acp] methyl ester. 3-Hydroxypimeloyl-[acp] methyl ester <=> Enoylpimeloyl-[acp] methyl ester + H2O (R10121, EC 4.2.1.59). Catalysed by 3-hydroxyacyl-[acyl-carrier-protein] dehydratase: fabZ.
9. Enoylpimeloyl-[acp] methyl ester <=> Pimeloyl-[acyl-carrier protein] methyl ester. Enoylpimeloyl-[acp] methyl ester + NADPH + H+ <=> Pimeloyl-[acyl-carrier protein] methyl ester + NADP+ (R10122, EC 1.3.1.10). Catalysed by enoyl-[acyl-carrier protein] reductase I: lwe0952.
10. Pimeloyl-[acyl-carrier protein] methyl ester <=> Pimeloyl-[acyl-carrier protein]. Reaction R09725. No gene is listed for this step.

Cobalamin biosynthesis, aerobic, uroporphyrinogen III => precorrin 2 => cobyrinate a,c-diamide (module M00925, partly present):
1. Uroporphyrinogen III <=> Precorrin 2. Reaction R03194 (hemD), as in step 1 of module M00924.
2. Precorrin 2 <=> Precorrin 3A. S-Adenosyl-L-methionine + Precorrin 2 <=> S-Adenosyl-L-homocysteine + Precorrin 3A + H+ (R03948, EC 2.1.1.130). Catalysed by precorrin-2/cobalt-factor-2 C20-methyltransferase: cbiL.
3. Precorrin 3A <=> Precorrin 3B. Reaction R05217. No gene is listed for this step.
4. Precorrin 3B <=> Precorrin 4. S-Adenosyl-L-methionine + Precorrin 3B <=> S-Adenosyl-L-homocysteine + Precorrin 4 (R05180, EC 2.1.1.131). Catalysed by precorrin-3B C17-methyltransferase / cobalt-factor III methyltransferase: cbiH.
5. Precorrin 4 <=> Precorrin 5. S-Adenosyl-L-methionine + Precorrin 4 <=> S-Adenosyl-L-homocysteine + Precorrin 5 (R05181, EC 2.1.1.133). Catalysed by precorrin-4/cobalt-precorrin-4 C11-methyltransferase: cbiF.
6. Precorrin 5 <=> Precorrin 6X. Reaction R05219. No gene is listed for this step.
7. Precorrin 6X <=> Precorrin 6Y. Precorrin 6Y + NADP+ <=> Precorrin 6X + NADPH + H+ (R05150, EC 1.3.1.54). Catalysed by precorrin-6A/cobalt-precorrin-6A reductase: cbiJ.
8. Precorrin 6Y <=> Precorrin 8X. Reaction R05149. No gene is listed for this step.
9. Precorrin 8X <=> Hydrogenobyrinate (R05177, EC 5.4.99.61). Catalysed by precorrin-8X/cobalt-precorrin-8 methylmutase: cbiC.
10. Hydrogenobyrinate <=> Hydrogenobyrinate a,c diamide. Hydrogenobyrinate + 2 L-Glutamine + 2 ATP + 2 H2O <=> Hydrogenobyrinate a,c diamide + 2 Orthophosphate + 2 L-Glutamate + 2 ADP (R05224, EC 6.3.5.9). Catalysed by cobyrinic acid a,c-diamide synthase: cbiA.
11. Hydrogenobyrinate a,c diamide <=> Cob(II)yrinate a,c diamide. Reaction R05227. No gene is listed for this step.

De novo pyrimidine biosynthesis, glutamine (+ PRPP) => UMP (module M00051, partly present):
1. L-Glutamine <=> Carbamoyl phosphate. 2 ATP + L-Glutamine + HCO3- + H2O <=> 2 ADP + Orthophosphate + L-Glutamate + Carbamoyl phosphate (R00575, EC 6.3.5.5). Catalysed by carbamoyl-phosphate synthase large subunit: carB (lwe1854); carbamoyl-phosphate synthase small subunit: carA (lwe1855).
2. Carbamoyl phosphate <=> N-Carbamoyl-L-aspartate. Carbamoyl phosphate + L-Aspartate <=> Orthophosphate + N-Carbamoyl-L-aspartate (R01397, EC 2.1.3.2). Catalysed by aspartate carbamoyltransferase catalytic subunit: pyrB (lwe1857).
3. N-Carbamoyl-L-aspartate <=> (S)-Dihydroorotate. (S)-Dihydroorotate + H2O <=> N-Carbamoyl-L-aspartate (R01993, EC 3.5.2.3). Catalysed by dihydroorotase: pyrC (lwe1856).
4. (S)-Dihydroorotate <=> Orotate. (S)-Dihydroorotate + NAD+ <=> Orotate + H+ + NADH (R01869, EC 1.3.1.14). Catalysed by dihydroorotate dehydrogenase electron transfer subunit: pyrDII (lwe1853); dihydroorotate dehydrogenase (NAD+) catalytic subunit: pyrD (lwe1852).
5. Orotate + 5-Phospho-alpha-D-ribose 1-diphosphate <=> Orotidine 5'-phosphate. Orotidine 5'-phosphate + Diphosphate <=> Orotate + 5-Phospho-alpha-D-ribose 1-diphosphate (R01870, EC 2.4.2.10). Catalysed by orotate phosphoribosyltransferase: pyrE (lwe1850).
6. Orotidine 5'-phosphate <=> UMP. Orotidine 5'-phosphate <=> UMP + CO2 (R00965, EC 4.1.1.23). Catalysed by orotidine-5'-phosphate decarboxylase: pyrF (lwe1851).

C5 isoprenoid biosynthesis, mevalonate pathway (module M00095, partly present):
1. Acetyl-CoA <=> Acetoacetyl-CoA. 2 Acetyl-CoA <=> CoA + Acetoacetyl-CoA (R00238, EC 2.3.1.9). Catalysed by acetyl-CoA C-acetyltransferase: lwe1431.
2. Acetoacetyl-CoA + Acetyl-CoA <=> (S)-3-Hydroxy-3-methylglutaryl-CoA. (S)-3-Hydroxy-3-methylglutaryl-CoA + CoA <=> Acetyl-CoA + H2O + Acetoacetyl-CoA (R01978, EC 2.3.3.10). Catalysed by hydroxymethylglutaryl-CoA synthase: mvaS (lwe1432).
3. (S)-3-Hydroxy-3-methylglutaryl-CoA <=> (R)-Mevalonate. Reaction R02082. No gene is listed for this step.
4. (R)-Mevalonate <=> (R)-5-Phosphomevalonate. ATP + (R)-Mevalonate <=> ADP + (R)-5-Phosphomevalonate (R02245, EC 2.7.1.36). Catalysed by mevalonate kinase: mvk (lwe0011).
5. (R)-5-Phosphomevalonate <=> (R)-5-Diphosphomevalonate. ATP + (R)-5-Phosphomevalonate <=> ADP + (R)-5-Diphosphomevalonate (R03245, EC 2.7.4.2). Catalysed by phosphomevalonate kinase: lwe0013.
6. (R)-5-Diphosphomevalonate <=> Isopentenyl diphosphate. ATP + (R)-5-Diphosphomevalonate <=> ADP + Orthophosphate + Isopentenyl diphosphate + CO2 (R01121, EC 4.1.1.33). Catalysed by diphosphomevalonate decarboxylase: mvaD (lwe0012).
7. Isopentenyl diphosphate <=> Dimethylallyl diphosphate (R01123, EC 5.3.3.2). Catalysed by isopentenyl-diphosphate Delta-isomerase: fni (lwe1399).

C5 isoprenoid biosynthesis, non-mevalonate pathway (module M00096, partly present):
1. D-Glyceraldehyde 3-phosphate + Pyruvate <=> 1-Deoxy-D-xylulose 5-phosphate. Pyruvate + D-Glyceraldehyde 3-phosphate <=> 1-Deoxy-D-xylulose 5-phosphate + CO2 (R05636, EC 2.2.1.7). Catalysed by 1-deoxy-D-xylulose-5-phosphate synthase: tktB (lwe1380).
2. 1-Deoxy-D-xylulose 5-phosphate <=> 2-C-Methyl-D-erythritol 4-phosphate. 2-C-Methyl-D-erythritol 4-phosphate + NADP+ <=> 1-Deoxy-D-xylulose 5-phosphate + NADPH + H+ (R05688, EC 1.1.1.267). Catalysed by 1-deoxy-D-xylulose-5-phosphate reductoisomerase: dxr (lwe1332).
3. 2-C-Methyl-D-erythritol 4-phosphate <=> 4-(Cytidine 5'-diphospho)-2-C-methyl-D-erythritol. 2-C-Methyl-D-erythritol 4-phosphate + CTP <=> 4-(Cytidine 5'-diphospho)-2-C-methyl-D-erythritol + Diphosphate (R05633, EC 2.7.7.60). Catalysed by 2-C-methyl-D-erythritol 4-phosphate cytidylyltransferase: ispD (lwe0199).
4. 4-(Cytidine 5'-diphospho)-2-C-methyl-D-erythritol <=> 2-Phospho-4-(cytidine 5'-diphospho)-2-C-methyl-D-erythritol. 4-(Cytidine 5'-diphospho)-2-C-methyl-D-erythritol + ATP <=> 2-Phospho-4-(cytidine 5'-diphospho)-2-C-methyl-D-erythritol + ADP (R05634, EC 2.7.1.148). Catalysed by 4-diphosphocytidyl-2-C-methyl-D-erythritol kinase: ispE (lwe0159).
5. 2-Phospho-4-(cytidine 5'-diphospho)-2-C-methyl-D-erythritol <=> 2-C-Methyl-D-erythritol 2,4-cyclodiphosphate. Reaction R05637. No gene is listed for this step.
6. 2-C-Methyl-D-erythritol 2,4-cyclodiphosphate <=> 1-Hydroxy-2-methyl-2-butenyl 4-diphosphate. Reaction R08689 or R10859. No gene is listed for this step.
7. 1-Hydroxy-2-methyl-2-butenyl 4-diphosphate <=> Isopentenyl diphosphate. Reaction R05884. No gene is listed for this step.
8. Isopentenyl diphosphate <=> Dimethylallyl diphosphate. Reaction R01123 (fni), as in step 7 of module M00095.

Phenylalanine biosynthesis, chorismate => phenylpyruvate => phenylalanine (module M00024, partly present):
1. Chorismate <=> Prephenate (R01715, EC 5.4.99.5). Catalysed by chorismate mutase: aroH (lwe1952); 3-deoxy-7-phosphoheptulonate synthase / chorismate mutase: lwe1614.
2. Prephenate <=> Phenylpyruvate. Prephenate <=> Phenylpyruvate + H2O + CO2 (R01373, EC 4.2.1.51). Catalysed by prephenate dehydratase: pheA (lwe1549).
3. Phenylpyruvate <=> L-Phenylalanine. L-Phenylalanine + 2-Oxoglutarate <=> Phenylpyruvate + L-Glutamate (R00694, EC 2.6.1.1, 2.6.1.9). Catalysed by aspartate aminotransferase: aspB (lwe1916); histidinol-phosphate aminotransferase: hisC.

Tyrosine biosynthesis, chorismate => HPP => tyrosine (module M00025, partly present):
1. Chorismate <=> Prephenate. Reaction R01715 (aroH, lwe1614), as in step 1 of module M00024.
2. Prephenate <=> 3-(4-Hydroxyphenyl)pyruvate. Prephenate + NAD+ <=> 3-(4-Hydroxyphenyl)pyruvate + CO2 + NADH + H+ (R01728, EC 1.3.1.12). Catalysed by prephenate dehydrogenase: tyrA (lwe1950).
3. 3-(4-Hydroxyphenyl)pyruvate <=> L-Tyrosine. L-Tyrosine + 2-Oxoglutarate <=> 3-(4-Hydroxyphenyl)pyruvate + L-Glutamate (R00734, EC 2.6.1.1, 2.6.1.9). Catalysed by aspartate aminotransferase: aspB; histidinol-phosphate aminotransferase: hisC.

GABA (gamma-Aminobutyrate) shunt (module M00027, partly present):
1. L-Glutamate <=> 4-Aminobutanoate. L-Glutamate <=> 4-Aminobutanoate + CO2 (R00261, EC 4.1.1.15). Catalysed by glutamate decarboxylase: gadB.
2. 4-Aminobutanoate <=> Succinate semialdehyde. Reaction R01648 or R10178. No gene is listed for this step.
3. Succinate semialdehyde <=> Succinate. Succinate semialdehyde + NAD+ + H2O <=> Succinate + NADH + H+ (R00713, EC 1.2.1.16). Catalysed by succinate-semialdehyde dehydrogenase / glutarate-semialdehyde dehydrogenase: gabD (lwe0897). Alternatively: Succinate semialdehyde + NADP+ + H2O <=> Succinate + NADPH + H+ (R00714, EC 1.2.1.16, 1.2.1.79). Catalysed by succinate-semialdehyde dehydrogenase / glutarate-semialdehyde dehydrogenase: gabD.

Isoleucine biosynthesis, pyruvate => 2-oxobutanoate (module M00535, partly present):
1. Pyruvate <=> (R)-2-Methylmalate. Reaction R07399. No gene is listed for this step.
2. (R)-2-Methylmalate <=> 2-Methylmaleate. (R)-2-Methylmalate <=> 2-Methylmaleate + H2O (R03896, EC 4.2.1.35). Catalysed by 3-isopropylmalate/(R)-2-methylmalate dehydratase large subunit: leuC; 3-isopropylmalate/(R)-2-methylmalate dehydratase small subunit: leuD.
